Transport in an organism or community that the file does not name
Subsystem of iJN678_acetate (SBGlab/PROMICON), a genome-scale metabolic model of an organism or community that the file does not name. It holds 16 reactions and 41 genes.
The model file names no subsystems; reactions are grouped by the subsystem or pathway that their identifiers have in BiGG, VMH, KEGG or MetaCyc, so a group may be only a fragment of its pathway.

- H+ [periplasm] + D-Fructose [periplasm] => H+ [cytosol] + D-Fructose [cytosol]. D-fructose transport in via proton symport (periplasm), encoded by SGL_RS13045.
- H+ [periplasm] + Spermidine [periplasm] => H+ [cytosol] + Spermidine [cytosol]. Spermidine transport in via proton symport, no gene assigned.
- H2O [cytosol] + ATP [cytosol] + Glycine [periplasm] => ADP [cytosol] + H+ [cytosol] + Phosphate [cytosol] + Glycine [cytosol]. Glycine transport via ABC system, encoded by SGL_RS14915 and SGL_RS12165 and SGL_RS11390 and SGL_RS14000 and SGL_RS07665.
- H2O [cytosol] + ATP [cytosol] + Copper [cytosol] => ADP [cytosol] + H+ [cytosol] + Phosphate [cytosol] + Copper [thylakoid lumen]. Copper (Cu+2) ABC transporter (periplasm) (EC 3.6.3, 3.6.3.4), encoded by SGL_RS05435.
- H+ [periplasm] + Ammonium [periplasm] => H+ [cytosol] + Ammonium [cytosol]. Ammonia ireversible transport (periplasm), encoded by SGL_RS15695 or SGL_RS16895 or SGL_RS03810.
- Light [extracellular space] <=> Light [periplasm]. Photon transport ext, no gene assigned.
- Light [periplasm] <=> Light [cytosol]. Photon transport pp, no gene assigned.
- H+ [periplasm] + L-Malate [periplasm] <=> H+ [cytosol] + L-Malate [cytosol]. Malate transport via diffusion (periplasm to cytosol), no gene assigned.
- H+ [periplasm] + Succinate [periplasm] <=> H+ [cytosol] + Succinate [cytosol]. Succinate transport via diffusion (periplasm to cytosol), no gene assigned.
- H+ [periplasm] + Fumarate [periplasm] <=> H+ [cytosol] + Fumarate [cytosol]. Fumarate transport via diffusion (periplasm to cytosol), no gene assigned.
- 2-(beta-D-Glucosyl)-sn-glycerol [extracellular space] <=> 2-(beta-D-Glucosyl)-sn-glycerol [periplasm]. Glucosylglycerol transport via diffusion (extracellular to periplasm), no gene assigned.
- H2O [cytosol] + ATP [cytosol] + 2-(beta-D-Glucosyl)-sn-glycerol [periplasm] => ADP [cytosol] + H+ [cytosol] + Phosphate [cytosol] + 2-(beta-D-Glucosyl)-sn-glycerol [cytosol]. Glucosylglycerol ABC transporter (periplasm), encoded by SGL_RS16640 and SGL_RS16645 and SGL_RS16650 and SGL_RS17635.
- H2O [cytosol] + 3 H+ [cytosol] + NADPH [cytosol] + Plastoquinone [thylakoid lumen] + CO2 [periplasm] => NADP+ [cytosol] + 3 H+ [thylakoid lumen] + Bicarbonate [cytosol] + Plastoquinol [thylakoid lumen]. Active co2 transporter facilitator (tilacoide), encoded by SGL_RS17000 and SGL_RS02610 and SGL_RS10725 and SGL_RS16985 and SGL_RS16990 and SGL_RS08920 and SGL_RS16995 and SGL_RS10735 and SGL_RS10730 and SGL_RS11490 and SGL_RS09990 and SGL_RS09760 and SGL_RS09755 and SGL_RS09745 and SGL_RS06290 and SGL_RS16595 and SGL_RS06295 and SGL_RS15190 and SGL_RS06285 and SGL_RS06280.
- H2O [cytosol] + 3 H+ [cytosol] + NADPH [cytosol] + Plastoquinone [periplasm] + CO2 [periplasm] => NADP+ [cytosol] + 3 H+ [periplasm] + Bicarbonate [cytosol] + Plastoquinol [periplasm]. Active co2 transporter facilitator (periplasm), encoded by SGL_RS06280 and SGL_RS09760 and SGL_RS09755 and SGL_RS09745 and SGL_RS10735 and SGL_RS06295 and SGL_RS16995 and SGL_RS16590 and SGL_RS09885 and SGL_RS15190 and SGL_RS02610 and SGL_RS06290 and SGL_RS06285 and SGL_RS16985 and SGL_RS17000 and SGL_RS03225 and SGL_RS12625 and SGL_RS16990 and SGL_RS16595 and SGL_RS10725 and SGL_RS08920 and SGL_RS10730 and SGL_RS11490 and SGL_RS09990 and SGL_RS05355 and SGL_RS05365 and SGL_RS03305.
- H2O [cytosol] + ATP [cytosol] + L-Serine [periplasm] => ADP [cytosol] + H+ [cytosol] + Phosphate [cytosol] + L-Serine [cytosol]. L-serine transport via ABC system (periplasm), encoded by SGL_RS14915 and SGL_RS12165 and SGL_RS11390 and SGL_RS14000 and SGL_RS07665.
- H2O [cytosol] + ATP [cytosol] + Sucrose [periplasm] => ADP [cytosol] + H+ [cytosol] + Phosphate [cytosol] + Sucrose [cytosol]. Sucrose ABC transporter (periplasm), encoded by SGL_RS16640 and SGL_RS16645 and SGL_RS16650 and SGL_RS17635.

Genes: SGL_RS13045, SGL_RS14915, SGL_RS12165, SGL_RS11390, SGL_RS14000, SGL_RS07665, SGL_RS05435, SGL_RS15695, SGL_RS16895, SGL_RS03810, SGL_RS17000, SGL_RS02610, SGL_RS10725, SGL_RS16985, SGL_RS16990, SGL_RS08920, SGL_RS16995, SGL_RS10735, SGL_RS10730, SGL_RS11490, SGL_RS09990, SGL_RS09760, SGL_RS09755, SGL_RS09745, SGL_RS06290, SGL_RS16595, SGL_RS06295, SGL_RS15190, SGL_RS06285, SGL_RS06280, SGL_RS16640, SGL_RS16645, SGL_RS16650, SGL_RS17635, SGL_RS16590, SGL_RS09885, SGL_RS03225, SGL_RS12625, SGL_RS05355, SGL_RS05365, SGL_RS03305